Reactions with no subsystem in Homo sapiens (part 34 of 94)
Subsystem of ecHuman-GEM-isozyme (HanhanXioyoge/ECOMAP), a genome-scale metabolic model of Homo sapiens. It holds 22044 reactions and 1890 genes.

8456. (R)-Lactaldehyde:NAD+ oxidoreductase (glutathione-formylating), EC 1.1.1.1
   (R)-S-lactoylglutathione + H+ + NADH -> D-lactaldehyde + GSH + NAD+  (cytosol)
   Genes: ADH5

8457. (R)-Lactaldehyde:NAD+ oxidoreductase (glutathione-formylating) (reversible), EC 1.1.1.1
   D-lactaldehyde + GSH + NAD+ -> (R)-S-lactoylglutathione + H+ + NADH  (cytosol)
   Genes: ADH5

8458. (R)-Lactaldehyde:NAD+ oxidoreductase (glutathione-formylating), EC 1.1.1.1
   (R)-S-lactoylglutathione + H+ + NADH -> D-lactaldehyde + GSH + NAD+  (cytosol)
   Genes: ADH4

8459. (R)-Lactaldehyde:NAD+ oxidoreductase (glutathione-formylating) (reversible), EC 1.1.1.1
   D-lactaldehyde + GSH + NAD+ -> (R)-S-lactoylglutathione + H+ + NADH  (cytosol)
   Genes: ADH4

8460. (R)-Lactaldehyde:NAD+ oxidoreductase (glutathione-formylating), EC 1.1.1.1
   (R)-S-lactoylglutathione + H+ + NADH -> D-lactaldehyde + GSH + NAD+  (cytosol)
   Genes: ADH1C

8461. (R)-Lactaldehyde:NAD+ oxidoreductase (glutathione-formylating) (reversible), EC 1.1.1.1
   D-lactaldehyde + GSH + NAD+ -> (R)-S-lactoylglutathione + H+ + NADH  (cytosol)
   Genes: ADH1C

8462. (R)-Lactaldehyde:NAD+ 2-oxidoreductase, EC 1.2.1.3
   D-lactaldehyde + H2O + NAD+ -> D-lactate + 2 H+ + NADH  (cytosol)
   Genes: ALDH3A2

8463. (R)-Lactaldehyde:NAD+ 2-oxidoreductase, EC 1.2.1.3
   D-lactaldehyde + H2O + NAD+ -> D-lactate + 2 H+ + NADH  (cytosol)
   Genes: ALDH2

8464. (R)-Lactaldehyde:NAD+ 2-oxidoreductase, EC 1.2.1.3
   D-lactaldehyde + H2O + NAD+ -> D-lactate + 2 H+ + NADH  (cytosol)
   Genes: ALDH1B1

8465. (R)-Lactaldehyde:NAD+ 2-oxidoreductase, EC 1.2.1.3
   D-lactaldehyde + H2O + NAD+ -> D-lactate + 2 H+ + NADH  (cytosol)
   Genes: ALDH9A1

8466. (R)-Lactaldehyde:NAD+ 2-oxidoreductase, EC 1.2.1.3
   D-lactaldehyde + H2O + NAD+ -> D-lactate + 2 H+ + NADH  (cytosol)
   Genes: ALDH7A1

8467. MAR08509_EXP_1, EC 1.1.1.21, 1.1.1.2
   D-lactaldehyde + H+ + NADPH -> NADP+ + propane-1,2-diol  (cytosol)
   Genes: AKR7A2

8468. MAR08507_EXP_1
   NAD+ + propane-1,2-diol -> D-lactaldehyde + H+ + NADH  (cytosol)
   Genes: ADHFE1

8469. MAR08509_EXP_2, EC 1.1.1.21, 1.1.1.2
   D-lactaldehyde + H+ + NADPH -> NADP+ + propane-1,2-diol  (cytosol)
   Genes: AKR1B1

8470. MAR08507_EXP_2
   NAD+ + propane-1,2-diol -> D-lactaldehyde + H+ + NADH  (cytosol)
   Genes: ADH6

8471. MAR08509_EXP_3, EC 1.1.1.21, 1.1.1.2
   D-lactaldehyde + H+ + NADPH -> NADP+ + propane-1,2-diol  (cytosol)
   Genes: AKR1A1

8472. MAR08507_EXP_3
   NAD+ + propane-1,2-diol -> D-lactaldehyde + H+ + NADH  (cytosol)
   Genes: PTGR3

8473. MAR08507_EXP_4
   NAD+ + propane-1,2-diol -> D-lactaldehyde + H+ + NADH  (cytosol)
   Genes: ADH1A

8474. MAR08507_EXP_5
   NAD+ + propane-1,2-diol -> D-lactaldehyde + H+ + NADH  (cytosol)
   Genes: ADH7

8475. MAR08507_EXP_6
   NAD+ + propane-1,2-diol -> D-lactaldehyde + H+ + NADH  (cytosol)
   Genes: ADH1B

8476. MAR08507_EXP_7
   NAD+ + propane-1,2-diol -> D-lactaldehyde + H+ + NADH  (cytosol)
   Genes: ADH5

8477. MAR08507_EXP_8
   NAD+ + propane-1,2-diol -> D-lactaldehyde + H+ + NADH  (cytosol)
   Genes: ADH4

8478. MAR08507_EXP_9
   NAD+ + propane-1,2-diol -> D-lactaldehyde + H+ + NADH  (cytosol)
   Genes: ADH1C

8479. MAR08508_EXP_1
   NAD+ + propane-1,2-diol -> H+ + lactaldehyde + NADH  (cytosol)
   Genes: ADHFE1

8480. Propane-1,2-diol:NADP+ 1-oxidoreductase, EC 1.1.1.21
   H+ + lactaldehyde + NADPH -> NADP+ + propane-1,2-diol  (cytosol)
   Genes: AKR1B1

8481. MAR08508_EXP_2
   NAD+ + propane-1,2-diol -> H+ + lactaldehyde + NADH  (cytosol)
   Genes: ADH6

8482. Propane-1,2-diol:NADP+ 1-oxidoreductase, EC 1.1.1.21
   H+ + lactaldehyde + NADPH -> NADP+ + propane-1,2-diol  (cytosol)
   Genes: AKR1B10

8483. MAR08508_EXP_3
   NAD+ + propane-1,2-diol -> H+ + lactaldehyde + NADH  (cytosol)
   Genes: PTGR3

8484. MAR08503_EXP_1, EC 1.2.1.4, 1.2.1.5
   H2O + lactaldehyde + NAD+ -> 2 H+ + L-lactate + NADH  (cytosol)
   Genes: ALDH3B1

8485. MAR08503_EXP_2, EC 1.2.1.4, 1.2.1.5
   H2O + lactaldehyde + NAD+ -> 2 H+ + L-lactate + NADH  (cytosol)
   Genes: ALDH3A2

8486. MAR08503_EXP_3, EC 1.2.1.4, 1.2.1.5
   H2O + lactaldehyde + NAD+ -> 2 H+ + L-lactate + NADH  (cytosol)
   Genes: ALDH3A1

8487. MAR08503_EXP_4, EC 1.2.1.4, 1.2.1.5
   H2O + lactaldehyde + NAD+ -> 2 H+ + L-lactate + NADH  (cytosol)
   Genes: ALDH3B2

8488. MAR08503_EXP_5, EC 1.2.1.4, 1.2.1.5
   H2O + lactaldehyde + NAD+ -> 2 H+ + L-lactate + NADH  (cytosol)
   Genes: ALDH9A1

8489. MAR08503_EXP_6, EC 1.2.1.4, 1.2.1.5
   H2O + lactaldehyde + NAD+ -> 2 H+ + L-lactate + NADH  (cytosol)
   Genes: ALDH7A1

8490. MAR08503_EXP_7, EC 1.2.1.4, 1.2.1.5
   H2O + lactaldehyde + NAD+ -> 2 H+ + L-lactate + NADH  (cytosol)
   Genes: ALDH1A3

8491. MAR08508_EXP_4
   NAD+ + propane-1,2-diol -> H+ + lactaldehyde + NADH  (cytosol)
   Genes: ADH1A

8492. MAR08508_EXP_5
   NAD+ + propane-1,2-diol -> H+ + lactaldehyde + NADH  (cytosol)
   Genes: ADH7

8493. MAR08508_EXP_6
   NAD+ + propane-1,2-diol -> H+ + lactaldehyde + NADH  (cytosol)
   Genes: ADH1B

8494. MAR08508_EXP_7
   NAD+ + propane-1,2-diol -> H+ + lactaldehyde + NADH  (cytosol)
   Genes: ADH5

8495. MAR08508_EXP_8
   NAD+ + propane-1,2-diol -> H+ + lactaldehyde + NADH  (cytosol)
   Genes: ADH4

8496. MAR08508_EXP_9
   NAD+ + propane-1,2-diol -> H+ + lactaldehyde + NADH  (cytosol)
   Genes: ADH1C

8497. (1S)-hydroxy-(2S)-glutathionyl-1,2-dihydronaphthalene glutathione-lyase (epoxide-forming), EC 2.5.1.18
   (1S,2R)-naphthalene 1,2-oxide + GSH -> (1S)-hydroxy-(2S)-glutathionyl-1,2-dihydronaphthalene + H+  (cytosol)
   Genes: GSTO1

8498. glutathione-S-transferase, EC 2.5.1.18
   aflatoxin B1-exo-8,9-epoxide + GSH + H+ -> aflatoxin B1-exo-8,9-epoxide-GSH  (cytosol)
   Genes: MGST1

8499. glutathione-S-transferase, EC 2.5.1.18
   aflatoxin B1-exo-8,9-epoxide + GSH + H+ -> aflatoxin B1-exo-8,9-epoxide-GSH  (cytosol)
   Genes: GSTM4

8500. glutathione-S-transferase, EC 2.5.1.18
   aflatoxin B1-exo-8,9-epoxide + GSH + H+ -> aflatoxin B1-exo-8,9-epoxide-GSH  (cytosol)
   Genes: GSTA4

8501. glutathione-S-transferase, EC 2.5.1.18
   aflatoxin B1-exo-8,9-epoxide + GSH + H+ -> aflatoxin B1-exo-8,9-epoxide-GSH  (cytosol)
   Genes: GSTA3

8502. glutathione-S-transferase, EC 2.5.1.18
   aflatoxin B1-exo-8,9-epoxide + GSH + H+ -> aflatoxin B1-exo-8,9-epoxide-GSH  (cytosol)
   Genes: GSTA5

8503. glutathione-S-transferase, EC 2.5.1.18
   aflatoxin B1-exo-8,9-epoxide + GSH + H+ -> aflatoxin B1-exo-8,9-epoxide-GSH  (cytosol)
   Genes: GSTK1

8504. glutathione-S-transferase, EC 2.5.1.18
   aflatoxin B1-exo-8,9-epoxide + GSH + H+ -> aflatoxin B1-exo-8,9-epoxide-GSH  (cytosol)
   Genes: GSTM2

8505. glutathione-S-transferase, EC 2.5.1.18
   aflatoxin B1-exo-8,9-epoxide + GSH + H+ -> aflatoxin B1-exo-8,9-epoxide-GSH  (cytosol)
   Genes: GSTA1

8506. glutathione-S-transferase, EC 2.5.1.18
   aflatoxin B1-exo-8,9-epoxide + GSH + H+ -> aflatoxin B1-exo-8,9-epoxide-GSH  (cytosol)
   Genes: GSTA2

8507. glutathione-S-transferase, EC 2.5.1.18
   aflatoxin B1-exo-8,9-epoxide + GSH + H+ -> aflatoxin B1-exo-8,9-epoxide-GSH  (cytosol)
   Genes: GSTO2

8508. glutathione-S-transferase, EC 2.5.1.18
   aflatoxin B1-exo-8,9-epoxide + GSH + H+ -> aflatoxin B1-exo-8,9-epoxide-GSH  (cytosol)
   Genes: GSTP1

8509. glutathione-S-transferase, EC 2.5.1.18
   aflatoxin B1-exo-8,9-epoxide + GSH + H+ -> aflatoxin B1-exo-8,9-epoxide-GSH  (cytosol)
   Genes: MGST2

8510. glutathione-S-transferase, EC 2.5.1.18
   aflatoxin B1-exo-8,9-epoxide + GSH + H+ -> aflatoxin B1-exo-8,9-epoxide-GSH  (cytosol)
   Genes: GSTM1

8511. glutathione-S-transferase, EC 2.5.1.18
   aflatoxin B1-exo-8,9-epoxide + GSH + H+ -> aflatoxin B1-exo-8,9-epoxide-GSH  (cytosol)
   Genes: GSTM5

8512. glutathione-S-transferase, EC 2.5.1.18
   aflatoxin B1-exo-8,9-epoxide + GSH + H+ -> aflatoxin B1-exo-8,9-epoxide-GSH  (cytosol)
   Genes: GSTM3

8513. glutathione-S-transferase, EC 2.5.1.18
   aflatoxin B1-exo-8,9-epoxide + GSH + H+ -> aflatoxin B1-exo-8,9-epoxide-GSH  (cytosol)
   Genes: MGST3

8514. glutathione-S-transferase, EC 2.5.1.18
   aflatoxin B1-exo-8,9-epoxide + GSH + H+ -> aflatoxin B1-exo-8,9-epoxide-GSH  (cytosol)
   Genes: GSTO1

8515. trichloroethene:glutathione S-(1,2-dichlorovinyl)transferase, EC 2.5.1.18
   GSH + trichloroethene -> hydrochloride + S-(1,2-dichlorovinyl)glutathione  (cytosol)
   Genes: MGST1

8516. trichloroethene:glutathione S-(1,2-dichlorovinyl)transferase, EC 2.5.1.18
   GSH + trichloroethene -> hydrochloride + S-(1,2-dichlorovinyl)glutathione  (cytosol)
   Genes: GSTM4

8517. trichloroethene:glutathione S-(1,2-dichlorovinyl)transferase, EC 2.5.1.18
   GSH + trichloroethene -> hydrochloride + S-(1,2-dichlorovinyl)glutathione  (cytosol)
   Genes: GSTA4

8518. trichloroethene:glutathione S-(1,2-dichlorovinyl)transferase, EC 2.5.1.18
   GSH + trichloroethene -> hydrochloride + S-(1,2-dichlorovinyl)glutathione  (cytosol)
   Genes: GSTA3

8519. trichloroethene:glutathione S-(1,2-dichlorovinyl)transferase, EC 2.5.1.18
   GSH + trichloroethene -> hydrochloride + S-(1,2-dichlorovinyl)glutathione  (cytosol)
   Genes: GSTA5

8520. trichloroethene:glutathione S-(1,2-dichlorovinyl)transferase, EC 2.5.1.18
   GSH + trichloroethene -> hydrochloride + S-(1,2-dichlorovinyl)glutathione  (cytosol)
   Genes: GSTK1

8521. trichloroethene:glutathione S-(1,2-dichlorovinyl)transferase, EC 2.5.1.18
   GSH + trichloroethene -> hydrochloride + S-(1,2-dichlorovinyl)glutathione  (cytosol)
   Genes: GSTM2

8522. trichloroethene:glutathione S-(1,2-dichlorovinyl)transferase, EC 2.5.1.18
   GSH + trichloroethene -> hydrochloride + S-(1,2-dichlorovinyl)glutathione  (cytosol)
   Genes: GSTA1

8523. trichloroethene:glutathione S-(1,2-dichlorovinyl)transferase, EC 2.5.1.18
   GSH + trichloroethene -> hydrochloride + S-(1,2-dichlorovinyl)glutathione  (cytosol)
   Genes: GSTA2

8524. trichloroethene:glutathione S-(1,2-dichlorovinyl)transferase, EC 2.5.1.18
   GSH + trichloroethene -> hydrochloride + S-(1,2-dichlorovinyl)glutathione  (cytosol)
   Genes: GSTO2

8525. trichloroethene:glutathione S-(1,2-dichlorovinyl)transferase, EC 2.5.1.18
   GSH + trichloroethene -> hydrochloride + S-(1,2-dichlorovinyl)glutathione  (cytosol)
   Genes: GSTP1

8526. trichloroethene:glutathione S-(1,2-dichlorovinyl)transferase, EC 2.5.1.18
   GSH + trichloroethene -> hydrochloride + S-(1,2-dichlorovinyl)glutathione  (cytosol)
   Genes: MGST2

8527. trichloroethene:glutathione S-(1,2-dichlorovinyl)transferase, EC 2.5.1.18
   GSH + trichloroethene -> hydrochloride + S-(1,2-dichlorovinyl)glutathione  (cytosol)
   Genes: GSTM1

8528. trichloroethene:glutathione S-(1,2-dichlorovinyl)transferase, EC 2.5.1.18
   GSH + trichloroethene -> hydrochloride + S-(1,2-dichlorovinyl)glutathione  (cytosol)
   Genes: GSTM5

8529. trichloroethene:glutathione S-(1,2-dichlorovinyl)transferase, EC 2.5.1.18
   GSH + trichloroethene -> hydrochloride + S-(1,2-dichlorovinyl)glutathione  (cytosol)
   Genes: GSTM3

8530. trichloroethene:glutathione S-(1,2-dichlorovinyl)transferase, EC 2.5.1.18
   GSH + trichloroethene -> hydrochloride + S-(1,2-dichlorovinyl)glutathione  (cytosol)
   Genes: MGST3

8531. trichloroethene:glutathione S-(1,2-dichlorovinyl)transferase, EC 2.5.1.18
   GSH + trichloroethene -> hydrochloride + S-(1,2-dichlorovinyl)glutathione  (cytosol)
   Genes: GSTO1

8532. 3,4-dihydro-3-hydroxy-4-S-glutathionyl bromobenzene glutathione-lyase (epoxide-forming), EC 2.5.1.18
   bromobenzene-3,4-oxide + GSH + H+ -> 3,4-dihydro-3-hydroxy-4-S-glutathionyl bromobenzene  (cytosol)
   Genes: MGST1

8533. 3,4-dihydro-3-hydroxy-4-S-glutathionyl bromobenzene glutathione-lyase (epoxide-forming), EC 2.5.1.18
   bromobenzene-3,4-oxide + GSH + H+ -> 3,4-dihydro-3-hydroxy-4-S-glutathionyl bromobenzene  (cytosol)
   Genes: GSTM4

8534. 3,4-dihydro-3-hydroxy-4-S-glutathionyl bromobenzene glutathione-lyase (epoxide-forming), EC 2.5.1.18
   bromobenzene-3,4-oxide + GSH + H+ -> 3,4-dihydro-3-hydroxy-4-S-glutathionyl bromobenzene  (cytosol)
   Genes: GSTA4

8535. 3,4-dihydro-3-hydroxy-4-S-glutathionyl bromobenzene glutathione-lyase (epoxide-forming), EC 2.5.1.18
   bromobenzene-3,4-oxide + GSH + H+ -> 3,4-dihydro-3-hydroxy-4-S-glutathionyl bromobenzene  (cytosol)
   Genes: GSTA3

8536. 3,4-dihydro-3-hydroxy-4-S-glutathionyl bromobenzene glutathione-lyase (epoxide-forming), EC 2.5.1.18
   bromobenzene-3,4-oxide + GSH + H+ -> 3,4-dihydro-3-hydroxy-4-S-glutathionyl bromobenzene  (cytosol)
   Genes: GSTA5

8537. 3,4-dihydro-3-hydroxy-4-S-glutathionyl bromobenzene glutathione-lyase (epoxide-forming), EC 2.5.1.18
   bromobenzene-3,4-oxide + GSH + H+ -> 3,4-dihydro-3-hydroxy-4-S-glutathionyl bromobenzene  (cytosol)
   Genes: GSTK1

8538. MAR06813_EXP_2, EC 1.11.1.7, 1.11.1.8, 1.11.2.2
   dopamine-O-quinone + H2O2 -> dopaminochrome + H+ + 2 H2O  (cytosol)
   Genes: TPO

8539. MAR06813_EXP_3, EC 1.11.1.7, 1.11.1.8, 1.11.2.2
   dopamine-O-quinone + H2O2 -> dopaminochrome + H+ + 2 H2O  (cytosol)
   Genes: PRDX6

8540. MAR06813_EXP_4, EC 1.11.1.7, 1.11.1.8, 1.11.2.2
   dopamine-O-quinone + H2O2 -> dopaminochrome + H+ + 2 H2O  (cytosol)
   Genes: EPX

8541. MAR06813_EXP_5, EC 1.11.1.7, 1.11.1.8, 1.11.2.2
   dopamine-O-quinone + H2O2 -> dopaminochrome + H+ + 2 H2O  (cytosol)
   Genes: LPO

8542. MAR06808_EXP_2, EC 1.11.1.7
   dopamine + H2O2 -> dopamine-O-quinone + 2 H2O  (cytosol)
   Genes: EPX

8543. MAR06808_EXP_3, EC 1.11.1.7
   dopamine + H2O2 -> dopamine-O-quinone + 2 H2O  (cytosol)
   Genes: PXDN

8544. MAR06808_EXP_4, EC 1.11.1.7
   dopamine + H2O2 -> dopamine-O-quinone + 2 H2O  (cytosol)
   Genes: LPO

8545. Dopamine 4-O-Sulfotransferase, EC 2.8.2.1
   dopamine + PAPS -> H+ + PAP + Dopamine 4-O-Sulphate  (cytosol)
   Genes: SULT1A1

8546. Dopamine 4-O-Sulfotransferase, EC 2.8.2.1
   dopamine + PAPS -> H+ + PAP + Dopamine 4-O-Sulphate  (cytosol)
   Genes: SULT1A3

8547. Dopamine 4-O-Glucuronidation, EC 2.4.1.17
   dopamine + UDP-glucuronate -> H+ + UDP + Dopamine-4-O-Glucuronide  (cytosol)
   Genes: CHPF and CHSY1

8548. Dopamine 4-O-Glucuronidation, EC 2.4.1.17
   dopamine + UDP-glucuronate -> H+ + UDP + Dopamine-4-O-Glucuronide  (cytosol)
   Genes: CSGALNACT1

8549. Dopamine 4-O-Glucuronidation, EC 2.4.1.17
   dopamine + UDP-glucuronate -> H+ + UDP + Dopamine-4-O-Glucuronide  (cytosol)
   Genes: CSGALNACT2

8550. Dopamine 4-O-Glucuronidation, EC 2.4.1.17
   dopamine + UDP-glucuronate -> H+ + UDP + Dopamine-4-O-Glucuronide  (cytosol)
   Genes: CHSY3

8551. Dopamine 3-O-Glucuronidation, EC 2.4.1.17
   dopamine + UDP-glucuronate -> H+ + UDP + Dopamine-3-O-Glucuronide  (cytosol)
   Genes: CHPF and CHSY1

8552. Dopamine 3-O-Glucuronidation, EC 2.4.1.17
   dopamine + UDP-glucuronate -> H+ + UDP + Dopamine-3-O-Glucuronide  (cytosol)
   Genes: CSGALNACT1

8553. Dopamine 3-O-Glucuronidation, EC 2.4.1.17
   dopamine + UDP-glucuronate -> H+ + UDP + Dopamine-3-O-Glucuronide  (cytosol)
   Genes: CSGALNACT2

8554. Dopamine 3-O-Glucuronidation, EC 2.4.1.17
   dopamine + UDP-glucuronate -> H+ + UDP + Dopamine-3-O-Glucuronide  (cytosol)
   Genes: CHSY3

8555. Tyrosinase: Dopamine Oxidation, EC 1.14.18.1
   2 dopamine + O2 -> 2 dopamine-O-quinone + 2 H2O  (cytosol)
   Genes: TYR

8556. (reversible)
   formaldehyde + noradrenaline -> 4,6,7-trihydroxy-1,2,3,4-tetrahydroisoquinoline + H2O  (cytosol)

8557. MAR06742
   4,6,7-trihydroxy-1,2,3,4-tetrahydroisoquinoline + H2O -> formaldehyde + noradrenaline  (cytosol)

8558. MAR08530_EXP_1, EC 1.1.1.1
   formaldehyde + GSH + NAD+ -> formylglutathione + H+ + NADH  (cytosol)
   Genes: ADHFE1

8559. S-Formylglutathione hydrolase, EC 3.1.2.12
   formylglutathione + H2O -> formate + GSH + H+  (cytosol)
   Genes: ESD

8560. 3,4-dihydro-3-hydroxy-4-S-glutathionyl bromobenzene glutathione-lyase (epoxide-forming), EC 2.5.1.18
   bromobenzene-3,4-oxide + GSH + H+ -> 3,4-dihydro-3-hydroxy-4-S-glutathionyl bromobenzene  (cytosol)
   Genes: GSTM2

8561. 3,4-dihydro-3-hydroxy-4-S-glutathionyl bromobenzene glutathione-lyase (epoxide-forming), EC 2.5.1.18
   bromobenzene-3,4-oxide + GSH + H+ -> 3,4-dihydro-3-hydroxy-4-S-glutathionyl bromobenzene  (cytosol)
   Genes: GSTA1

8562. 3,4-dihydro-3-hydroxy-4-S-glutathionyl bromobenzene glutathione-lyase (epoxide-forming), EC 2.5.1.18
   bromobenzene-3,4-oxide + GSH + H+ -> 3,4-dihydro-3-hydroxy-4-S-glutathionyl bromobenzene  (cytosol)
   Genes: GSTA2

8563. 3,4-dihydro-3-hydroxy-4-S-glutathionyl bromobenzene glutathione-lyase (epoxide-forming), EC 2.5.1.18
   bromobenzene-3,4-oxide + GSH + H+ -> 3,4-dihydro-3-hydroxy-4-S-glutathionyl bromobenzene  (cytosol)
   Genes: GSTO2

8564. 3,4-dihydro-3-hydroxy-4-S-glutathionyl bromobenzene glutathione-lyase (epoxide-forming), EC 2.5.1.18
   bromobenzene-3,4-oxide + GSH + H+ -> 3,4-dihydro-3-hydroxy-4-S-glutathionyl bromobenzene  (cytosol)
   Genes: GSTP1

8565. 3,4-dihydro-3-hydroxy-4-S-glutathionyl bromobenzene glutathione-lyase (epoxide-forming), EC 2.5.1.18
   bromobenzene-3,4-oxide + GSH + H+ -> 3,4-dihydro-3-hydroxy-4-S-glutathionyl bromobenzene  (cytosol)
   Genes: MGST2

8566. 3,4-dihydro-3-hydroxy-4-S-glutathionyl bromobenzene glutathione-lyase (epoxide-forming), EC 2.5.1.18
   bromobenzene-3,4-oxide + GSH + H+ -> 3,4-dihydro-3-hydroxy-4-S-glutathionyl bromobenzene  (cytosol)
   Genes: GSTM1

8567. 3,4-dihydro-3-hydroxy-4-S-glutathionyl bromobenzene glutathione-lyase (epoxide-forming), EC 2.5.1.18
   bromobenzene-3,4-oxide + GSH + H+ -> 3,4-dihydro-3-hydroxy-4-S-glutathionyl bromobenzene  (cytosol)
   Genes: GSTM5

8568. 3,4-dihydro-3-hydroxy-4-S-glutathionyl bromobenzene glutathione-lyase (epoxide-forming), EC 2.5.1.18
   bromobenzene-3,4-oxide + GSH + H+ -> 3,4-dihydro-3-hydroxy-4-S-glutathionyl bromobenzene  (cytosol)
   Genes: GSTM3

8569. 3,4-dihydro-3-hydroxy-4-S-glutathionyl bromobenzene glutathione-lyase (epoxide-forming), EC 2.5.1.18
   bromobenzene-3,4-oxide + GSH + H+ -> 3,4-dihydro-3-hydroxy-4-S-glutathionyl bromobenzene  (cytosol)
   Genes: MGST3

8570. 3,4-dihydro-3-hydroxy-4-S-glutathionyl bromobenzene glutathione-lyase (epoxide-forming), EC 2.5.1.18
   bromobenzene-3,4-oxide + GSH + H+ -> 3,4-dihydro-3-hydroxy-4-S-glutathionyl bromobenzene  (cytosol)
   Genes: GSTO1

8571. 2,3-dihydro-2-S-glutathionyl-3-hydroxy bromobenzene glutathione-lyase (epoxide-forming), EC 2.5.1.18
   bromobenzene-2,3-oxide + GSH + H+ -> 2,3-dihydro-2-S-glutathionyl-3-hydroxy bromobenzene  (cytosol)
   Genes: MGST1

8572. 2,3-dihydro-2-S-glutathionyl-3-hydroxy bromobenzene glutathione-lyase (epoxide-forming), EC 2.5.1.18
   bromobenzene-2,3-oxide + GSH + H+ -> 2,3-dihydro-2-S-glutathionyl-3-hydroxy bromobenzene  (cytosol)
   Genes: GSTM4

8573. 2,3-dihydro-2-S-glutathionyl-3-hydroxy bromobenzene glutathione-lyase (epoxide-forming), EC 2.5.1.18
   bromobenzene-2,3-oxide + GSH + H+ -> 2,3-dihydro-2-S-glutathionyl-3-hydroxy bromobenzene  (cytosol)
   Genes: GSTA4

8574. 2,3-dihydro-2-S-glutathionyl-3-hydroxy bromobenzene glutathione-lyase (epoxide-forming), EC 2.5.1.18
   bromobenzene-2,3-oxide + GSH + H+ -> 2,3-dihydro-2-S-glutathionyl-3-hydroxy bromobenzene  (cytosol)
   Genes: GSTA3

8575. 2,3-dihydro-2-S-glutathionyl-3-hydroxy bromobenzene glutathione-lyase (epoxide-forming), EC 2.5.1.18
   bromobenzene-2,3-oxide + GSH + H+ -> 2,3-dihydro-2-S-glutathionyl-3-hydroxy bromobenzene  (cytosol)
   Genes: GSTA5

8576. 2,3-dihydro-2-S-glutathionyl-3-hydroxy bromobenzene glutathione-lyase (epoxide-forming), EC 2.5.1.18
   bromobenzene-2,3-oxide + GSH + H+ -> 2,3-dihydro-2-S-glutathionyl-3-hydroxy bromobenzene  (cytosol)
   Genes: GSTK1

8577. 2,3-dihydro-2-S-glutathionyl-3-hydroxy bromobenzene glutathione-lyase (epoxide-forming), EC 2.5.1.18
   bromobenzene-2,3-oxide + GSH + H+ -> 2,3-dihydro-2-S-glutathionyl-3-hydroxy bromobenzene  (cytosol)
   Genes: GSTM2

8578. 2,3-dihydro-2-S-glutathionyl-3-hydroxy bromobenzene glutathione-lyase (epoxide-forming), EC 2.5.1.18
   bromobenzene-2,3-oxide + GSH + H+ -> 2,3-dihydro-2-S-glutathionyl-3-hydroxy bromobenzene  (cytosol)
   Genes: GSTA1

8579. 2,3-dihydro-2-S-glutathionyl-3-hydroxy bromobenzene glutathione-lyase (epoxide-forming), EC 2.5.1.18
   bromobenzene-2,3-oxide + GSH + H+ -> 2,3-dihydro-2-S-glutathionyl-3-hydroxy bromobenzene  (cytosol)
   Genes: GSTA2

8580. 2,3-dihydro-2-S-glutathionyl-3-hydroxy bromobenzene glutathione-lyase (epoxide-forming), EC 2.5.1.18
   bromobenzene-2,3-oxide + GSH + H+ -> 2,3-dihydro-2-S-glutathionyl-3-hydroxy bromobenzene  (cytosol)
   Genes: GSTO2

8581. 2,3-dihydro-2-S-glutathionyl-3-hydroxy bromobenzene glutathione-lyase (epoxide-forming), EC 2.5.1.18
   bromobenzene-2,3-oxide + GSH + H+ -> 2,3-dihydro-2-S-glutathionyl-3-hydroxy bromobenzene  (cytosol)
   Genes: GSTP1

8582. 2,3-dihydro-2-S-glutathionyl-3-hydroxy bromobenzene glutathione-lyase (epoxide-forming), EC 2.5.1.18
   bromobenzene-2,3-oxide + GSH + H+ -> 2,3-dihydro-2-S-glutathionyl-3-hydroxy bromobenzene  (cytosol)
   Genes: MGST2

8583. 2,3-dihydro-2-S-glutathionyl-3-hydroxy bromobenzene glutathione-lyase (epoxide-forming), EC 2.5.1.18
   bromobenzene-2,3-oxide + GSH + H+ -> 2,3-dihydro-2-S-glutathionyl-3-hydroxy bromobenzene  (cytosol)
   Genes: GSTM1

8584. 2,3-dihydro-2-S-glutathionyl-3-hydroxy bromobenzene glutathione-lyase (epoxide-forming), EC 2.5.1.18
   bromobenzene-2,3-oxide + GSH + H+ -> 2,3-dihydro-2-S-glutathionyl-3-hydroxy bromobenzene  (cytosol)
   Genes: GSTM5

8585. 2,3-dihydro-2-S-glutathionyl-3-hydroxy bromobenzene glutathione-lyase (epoxide-forming), EC 2.5.1.18
   bromobenzene-2,3-oxide + GSH + H+ -> 2,3-dihydro-2-S-glutathionyl-3-hydroxy bromobenzene  (cytosol)
   Genes: GSTM3

8586. 2,3-dihydro-2-S-glutathionyl-3-hydroxy bromobenzene glutathione-lyase (epoxide-forming), EC 2.5.1.18
   bromobenzene-2,3-oxide + GSH + H+ -> 2,3-dihydro-2-S-glutathionyl-3-hydroxy bromobenzene  (cytosol)
   Genes: MGST3

8587. 2,3-dihydro-2-S-glutathionyl-3-hydroxy bromobenzene glutathione-lyase (epoxide-forming), EC 2.5.1.18
   bromobenzene-2,3-oxide + GSH + H+ -> 2,3-dihydro-2-S-glutathionyl-3-hydroxy bromobenzene  (cytosol)
   Genes: GSTO1

8588. 1-nitro-5-hydroxy-6-glutathionyl-5,6-dihydronaphthalene glutathione-lyase (epoxide-forming), EC 2.5.1.18
   1-nitronaphthalene-5,6-oxide + GSH + H+ -> 1-nitro-5-hydroxy-6-glutathionyl-5,6-dihydronaphthalene  (cytosol)
   Genes: MGST1

8589. 1-nitro-5-hydroxy-6-glutathionyl-5,6-dihydronaphthalene glutathione-lyase (epoxide-forming), EC 2.5.1.18
   1-nitronaphthalene-5,6-oxide + GSH + H+ -> 1-nitro-5-hydroxy-6-glutathionyl-5,6-dihydronaphthalene  (cytosol)
   Genes: GSTM4

8590. 1-nitro-5-hydroxy-6-glutathionyl-5,6-dihydronaphthalene glutathione-lyase (epoxide-forming), EC 2.5.1.18
   1-nitronaphthalene-5,6-oxide + GSH + H+ -> 1-nitro-5-hydroxy-6-glutathionyl-5,6-dihydronaphthalene  (cytosol)
   Genes: GSTA4

8591. 1-nitro-5-hydroxy-6-glutathionyl-5,6-dihydronaphthalene glutathione-lyase (epoxide-forming), EC 2.5.1.18
   1-nitronaphthalene-5,6-oxide + GSH + H+ -> 1-nitro-5-hydroxy-6-glutathionyl-5,6-dihydronaphthalene  (cytosol)
   Genes: GSTA3

8592. 1-nitro-5-hydroxy-6-glutathionyl-5,6-dihydronaphthalene glutathione-lyase (epoxide-forming), EC 2.5.1.18
   1-nitronaphthalene-5,6-oxide + GSH + H+ -> 1-nitro-5-hydroxy-6-glutathionyl-5,6-dihydronaphthalene  (cytosol)
   Genes: GSTA5

8593. 1-nitro-5-hydroxy-6-glutathionyl-5,6-dihydronaphthalene glutathione-lyase (epoxide-forming), EC 2.5.1.18
   1-nitronaphthalene-5,6-oxide + GSH + H+ -> 1-nitro-5-hydroxy-6-glutathionyl-5,6-dihydronaphthalene  (cytosol)
   Genes: GSTK1

8594. 1-nitro-5-hydroxy-6-glutathionyl-5,6-dihydronaphthalene glutathione-lyase (epoxide-forming), EC 2.5.1.18
   1-nitronaphthalene-5,6-oxide + GSH + H+ -> 1-nitro-5-hydroxy-6-glutathionyl-5,6-dihydronaphthalene  (cytosol)
   Genes: GSTM2

8595. 1-nitro-5-hydroxy-6-glutathionyl-5,6-dihydronaphthalene glutathione-lyase (epoxide-forming), EC 2.5.1.18
   1-nitronaphthalene-5,6-oxide + GSH + H+ -> 1-nitro-5-hydroxy-6-glutathionyl-5,6-dihydronaphthalene  (cytosol)
   Genes: GSTA1

8596. 1-nitro-5-hydroxy-6-glutathionyl-5,6-dihydronaphthalene glutathione-lyase (epoxide-forming), EC 2.5.1.18
   1-nitronaphthalene-5,6-oxide + GSH + H+ -> 1-nitro-5-hydroxy-6-glutathionyl-5,6-dihydronaphthalene  (cytosol)
   Genes: GSTA2

8597. 1-nitro-5-hydroxy-6-glutathionyl-5,6-dihydronaphthalene glutathione-lyase (epoxide-forming), EC 2.5.1.18
   1-nitronaphthalene-5,6-oxide + GSH + H+ -> 1-nitro-5-hydroxy-6-glutathionyl-5,6-dihydronaphthalene  (cytosol)
   Genes: GSTO2

8598. 1-nitro-5-hydroxy-6-glutathionyl-5,6-dihydronaphthalene glutathione-lyase (epoxide-forming), EC 2.5.1.18
   1-nitronaphthalene-5,6-oxide + GSH + H+ -> 1-nitro-5-hydroxy-6-glutathionyl-5,6-dihydronaphthalene  (cytosol)
   Genes: GSTP1

8599. 1-nitro-5-hydroxy-6-glutathionyl-5,6-dihydronaphthalene glutathione-lyase (epoxide-forming), EC 2.5.1.18
   1-nitronaphthalene-5,6-oxide + GSH + H+ -> 1-nitro-5-hydroxy-6-glutathionyl-5,6-dihydronaphthalene  (cytosol)
   Genes: MGST2

8600. 1-nitro-5-hydroxy-6-glutathionyl-5,6-dihydronaphthalene glutathione-lyase (epoxide-forming), EC 2.5.1.18
   1-nitronaphthalene-5,6-oxide + GSH + H+ -> 1-nitro-5-hydroxy-6-glutathionyl-5,6-dihydronaphthalene  (cytosol)
   Genes: GSTM1

8601. 1-nitro-5-hydroxy-6-glutathionyl-5,6-dihydronaphthalene glutathione-lyase (epoxide-forming), EC 2.5.1.18
   1-nitronaphthalene-5,6-oxide + GSH + H+ -> 1-nitro-5-hydroxy-6-glutathionyl-5,6-dihydronaphthalene  (cytosol)
   Genes: GSTM5

8602. 1-nitro-5-hydroxy-6-glutathionyl-5,6-dihydronaphthalene glutathione-lyase (epoxide-forming), EC 2.5.1.18
   1-nitronaphthalene-5,6-oxide + GSH + H+ -> 1-nitro-5-hydroxy-6-glutathionyl-5,6-dihydronaphthalene  (cytosol)
   Genes: GSTM3

8603. 1-nitro-5-hydroxy-6-glutathionyl-5,6-dihydronaphthalene glutathione-lyase (epoxide-forming), EC 2.5.1.18
   1-nitronaphthalene-5,6-oxide + GSH + H+ -> 1-nitro-5-hydroxy-6-glutathionyl-5,6-dihydronaphthalene  (cytosol)
   Genes: MGST3

8604. 1-nitro-5-hydroxy-6-glutathionyl-5,6-dihydronaphthalene glutathione-lyase (epoxide-forming), EC 2.5.1.18
   1-nitronaphthalene-5,6-oxide + GSH + H+ -> 1-nitro-5-hydroxy-6-glutathionyl-5,6-dihydronaphthalene  (cytosol)
   Genes: GSTO1

8605. 1-nitro-5-glutathionyl-6-hydroxy-5,6-dihydronaphthalene glutathione-lyase (epoxide-forming), EC 2.5.1.18
   1-nitronaphthalene-5,6-oxide + GSH + H+ -> 1-nitro-5-glutathionyl-6-hydroxy-5,6-dihydronaphthalene  (cytosol)
   Genes: MGST1

8606. 1-nitro-5-glutathionyl-6-hydroxy-5,6-dihydronaphthalene glutathione-lyase (epoxide-forming), EC 2.5.1.18
   1-nitronaphthalene-5,6-oxide + GSH + H+ -> 1-nitro-5-glutathionyl-6-hydroxy-5,6-dihydronaphthalene  (cytosol)
   Genes: GSTM4

8607. 1-nitro-5-glutathionyl-6-hydroxy-5,6-dihydronaphthalene glutathione-lyase (epoxide-forming), EC 2.5.1.18
   1-nitronaphthalene-5,6-oxide + GSH + H+ -> 1-nitro-5-glutathionyl-6-hydroxy-5,6-dihydronaphthalene  (cytosol)
   Genes: GSTA4

8608. 1-nitro-5-glutathionyl-6-hydroxy-5,6-dihydronaphthalene glutathione-lyase (epoxide-forming), EC 2.5.1.18
   1-nitronaphthalene-5,6-oxide + GSH + H+ -> 1-nitro-5-glutathionyl-6-hydroxy-5,6-dihydronaphthalene  (cytosol)
   Genes: GSTA3

8609. 1-nitro-5-glutathionyl-6-hydroxy-5,6-dihydronaphthalene glutathione-lyase (epoxide-forming), EC 2.5.1.18
   1-nitronaphthalene-5,6-oxide + GSH + H+ -> 1-nitro-5-glutathionyl-6-hydroxy-5,6-dihydronaphthalene  (cytosol)
   Genes: GSTA5

8610. (reversible), EC 1.1.1.1
   formylglutathione + H+ + NADH -> formaldehyde + GSH + NAD+  (cytosol)
   Genes: ADHFE1

8611. MAR08530_EXP_2, EC 1.1.1.1
   formaldehyde + GSH + NAD+ -> formylglutathione + H+ + NADH  (cytosol)
   Genes: ADH6

8612. (reversible), EC 1.1.1.1
   formylglutathione + H+ + NADH -> formaldehyde + GSH + NAD+  (cytosol)
   Genes: ADH6

8613. MAR08530_EXP_3, EC 1.1.1.1
   formaldehyde + GSH + NAD+ -> formylglutathione + H+ + NADH  (cytosol)
   Genes: ADH1A

8614. (reversible), EC 1.1.1.1
   formylglutathione + H+ + NADH -> formaldehyde + GSH + NAD+  (cytosol)
   Genes: ADH1A

8615. MAR08530_EXP_4, EC 1.1.1.1
   formaldehyde + GSH + NAD+ -> formylglutathione + H+ + NADH  (cytosol)
   Genes: ADH7

8616. (reversible), EC 1.1.1.1
   formylglutathione + H+ + NADH -> formaldehyde + GSH + NAD+  (cytosol)
   Genes: ADH7

8617. MAR08530_EXP_5, EC 1.1.1.1
   formaldehyde + GSH + NAD+ -> formylglutathione + H+ + NADH  (cytosol)
   Genes: ADH1B

8618. (reversible), EC 1.1.1.1
   formylglutathione + H+ + NADH -> formaldehyde + GSH + NAD+  (cytosol)
   Genes: ADH1B

8619. MAR08530_EXP_6, EC 1.1.1.1
   formaldehyde + GSH + NAD+ -> formylglutathione + H+ + NADH  (cytosol)
   Genes: ADH5

8620. (reversible), EC 1.1.1.1
   formylglutathione + H+ + NADH -> formaldehyde + GSH + NAD+  (cytosol)
   Genes: ADH5

8621. MAR08530_EXP_7, EC 1.1.1.1
   formaldehyde + GSH + NAD+ -> formylglutathione + H+ + NADH  (cytosol)
   Genes: ADH4

8622. (reversible), EC 1.1.1.1
   formylglutathione + H+ + NADH -> formaldehyde + GSH + NAD+  (cytosol)
   Genes: ADH4

8623. MAR08530_EXP_8, EC 1.1.1.1
   formaldehyde + GSH + NAD+ -> formylglutathione + H+ + NADH  (cytosol)
   Genes: ADH1C

8624. (reversible), EC 1.1.1.1
   formylglutathione + H+ + NADH -> formaldehyde + GSH + NAD+  (cytosol)
   Genes: ADH1C

8625. 1-nitro-5-glutathionyl-6-hydroxy-5,6-dihydronaphthalene glutathione-lyase (epoxide-forming), EC 2.5.1.18
   1-nitronaphthalene-5,6-oxide + GSH + H+ -> 1-nitro-5-glutathionyl-6-hydroxy-5,6-dihydronaphthalene  (cytosol)
   Genes: GSTK1

8626. 1-nitro-5-glutathionyl-6-hydroxy-5,6-dihydronaphthalene glutathione-lyase (epoxide-forming), EC 2.5.1.18
   1-nitronaphthalene-5,6-oxide + GSH + H+ -> 1-nitro-5-glutathionyl-6-hydroxy-5,6-dihydronaphthalene  (cytosol)
   Genes: GSTM2

8627. 1-nitro-5-glutathionyl-6-hydroxy-5,6-dihydronaphthalene glutathione-lyase (epoxide-forming), EC 2.5.1.18
   1-nitronaphthalene-5,6-oxide + GSH + H+ -> 1-nitro-5-glutathionyl-6-hydroxy-5,6-dihydronaphthalene  (cytosol)
   Genes: GSTA1

8628. 1-nitro-5-glutathionyl-6-hydroxy-5,6-dihydronaphthalene glutathione-lyase (epoxide-forming), EC 2.5.1.18
   1-nitronaphthalene-5,6-oxide + GSH + H+ -> 1-nitro-5-glutathionyl-6-hydroxy-5,6-dihydronaphthalene  (cytosol)
   Genes: GSTA2

8629. 1-nitro-5-glutathionyl-6-hydroxy-5,6-dihydronaphthalene glutathione-lyase (epoxide-forming), EC 2.5.1.18
   1-nitronaphthalene-5,6-oxide + GSH + H+ -> 1-nitro-5-glutathionyl-6-hydroxy-5,6-dihydronaphthalene  (cytosol)
   Genes: GSTO2

8630. 1-nitro-5-glutathionyl-6-hydroxy-5,6-dihydronaphthalene glutathione-lyase (epoxide-forming), EC 2.5.1.18
   1-nitronaphthalene-5,6-oxide + GSH + H+ -> 1-nitro-5-glutathionyl-6-hydroxy-5,6-dihydronaphthalene  (cytosol)
   Genes: GSTP1

8631. 1-nitro-5-glutathionyl-6-hydroxy-5,6-dihydronaphthalene glutathione-lyase (epoxide-forming), EC 2.5.1.18
   1-nitronaphthalene-5,6-oxide + GSH + H+ -> 1-nitro-5-glutathionyl-6-hydroxy-5,6-dihydronaphthalene  (cytosol)
   Genes: MGST2

8632. 1-nitro-5-glutathionyl-6-hydroxy-5,6-dihydronaphthalene glutathione-lyase (epoxide-forming), EC 2.5.1.18
   1-nitronaphthalene-5,6-oxide + GSH + H+ -> 1-nitro-5-glutathionyl-6-hydroxy-5,6-dihydronaphthalene  (cytosol)
   Genes: GSTM1

8633. 1-nitro-5-glutathionyl-6-hydroxy-5,6-dihydronaphthalene glutathione-lyase (epoxide-forming), EC 2.5.1.18
   1-nitronaphthalene-5,6-oxide + GSH + H+ -> 1-nitro-5-glutathionyl-6-hydroxy-5,6-dihydronaphthalene  (cytosol)
   Genes: GSTM5

8634. 1-nitro-5-glutathionyl-6-hydroxy-5,6-dihydronaphthalene glutathione-lyase (epoxide-forming), EC 2.5.1.18
   1-nitronaphthalene-5,6-oxide + GSH + H+ -> 1-nitro-5-glutathionyl-6-hydroxy-5,6-dihydronaphthalene  (cytosol)
   Genes: GSTM3

8635. 1-nitro-5-glutathionyl-6-hydroxy-5,6-dihydronaphthalene glutathione-lyase (epoxide-forming), EC 2.5.1.18
   1-nitronaphthalene-5,6-oxide + GSH + H+ -> 1-nitro-5-glutathionyl-6-hydroxy-5,6-dihydronaphthalene  (cytosol)
   Genes: MGST3

8636. 1-nitro-5-glutathionyl-6-hydroxy-5,6-dihydronaphthalene glutathione-lyase (epoxide-forming), EC 2.5.1.18
   1-nitronaphthalene-5,6-oxide + GSH + H+ -> 1-nitro-5-glutathionyl-6-hydroxy-5,6-dihydronaphthalene  (cytosol)
   Genes: GSTO1

8637. 1-nitro-7-hydroxy-8-glutathionyl-7,8-dihydronaphthalene glutathione-lyase (epoxide-forming), EC 2.5.1.18
   1-nitronaphthalene-7,8-oxide + GSH + H+ -> 1-nitro-7-hydroxy-8-glutathionyl-7,8-dihydronaphthalene  (cytosol)
   Genes: MGST1

8638. 1-nitro-7-hydroxy-8-glutathionyl-7,8-dihydronaphthalene glutathione-lyase (epoxide-forming), EC 2.5.1.18
   1-nitronaphthalene-7,8-oxide + GSH + H+ -> 1-nitro-7-hydroxy-8-glutathionyl-7,8-dihydronaphthalene  (cytosol)
   Genes: GSTM4

8639. 1-nitro-7-hydroxy-8-glutathionyl-7,8-dihydronaphthalene glutathione-lyase (epoxide-forming), EC 2.5.1.18
   1-nitronaphthalene-7,8-oxide + GSH + H+ -> 1-nitro-7-hydroxy-8-glutathionyl-7,8-dihydronaphthalene  (cytosol)
   Genes: GSTA4

8640. 1-nitro-7-hydroxy-8-glutathionyl-7,8-dihydronaphthalene glutathione-lyase (epoxide-forming), EC 2.5.1.18
   1-nitronaphthalene-7,8-oxide + GSH + H+ -> 1-nitro-7-hydroxy-8-glutathionyl-7,8-dihydronaphthalene  (cytosol)
   Genes: GSTA3

8641. 1-nitro-7-hydroxy-8-glutathionyl-7,8-dihydronaphthalene glutathione-lyase (epoxide-forming), EC 2.5.1.18
   1-nitronaphthalene-7,8-oxide + GSH + H+ -> 1-nitro-7-hydroxy-8-glutathionyl-7,8-dihydronaphthalene  (cytosol)
   Genes: GSTA5

8642. 1-nitro-7-hydroxy-8-glutathionyl-7,8-dihydronaphthalene glutathione-lyase (epoxide-forming), EC 2.5.1.18
   1-nitronaphthalene-7,8-oxide + GSH + H+ -> 1-nitro-7-hydroxy-8-glutathionyl-7,8-dihydronaphthalene  (cytosol)
   Genes: GSTK1

8643. 1-nitro-7-hydroxy-8-glutathionyl-7,8-dihydronaphthalene glutathione-lyase (epoxide-forming), EC 2.5.1.18
   1-nitronaphthalene-7,8-oxide + GSH + H+ -> 1-nitro-7-hydroxy-8-glutathionyl-7,8-dihydronaphthalene  (cytosol)
   Genes: GSTM2

8644. 1-nitro-7-hydroxy-8-glutathionyl-7,8-dihydronaphthalene glutathione-lyase (epoxide-forming), EC 2.5.1.18
   1-nitronaphthalene-7,8-oxide + GSH + H+ -> 1-nitro-7-hydroxy-8-glutathionyl-7,8-dihydronaphthalene  (cytosol)
   Genes: GSTA1

8645. 1-nitro-7-hydroxy-8-glutathionyl-7,8-dihydronaphthalene glutathione-lyase (epoxide-forming), EC 2.5.1.18
   1-nitronaphthalene-7,8-oxide + GSH + H+ -> 1-nitro-7-hydroxy-8-glutathionyl-7,8-dihydronaphthalene  (cytosol)
   Genes: GSTA2

8646. 1-nitro-7-hydroxy-8-glutathionyl-7,8-dihydronaphthalene glutathione-lyase (epoxide-forming), EC 2.5.1.18
   1-nitronaphthalene-7,8-oxide + GSH + H+ -> 1-nitro-7-hydroxy-8-glutathionyl-7,8-dihydronaphthalene  (cytosol)
   Genes: GSTO2

8647. 1-nitro-7-hydroxy-8-glutathionyl-7,8-dihydronaphthalene glutathione-lyase (epoxide-forming), EC 2.5.1.18
   1-nitronaphthalene-7,8-oxide + GSH + H+ -> 1-nitro-7-hydroxy-8-glutathionyl-7,8-dihydronaphthalene  (cytosol)
   Genes: GSTP1

8648. 1-nitro-7-hydroxy-8-glutathionyl-7,8-dihydronaphthalene glutathione-lyase (epoxide-forming), EC 2.5.1.18
   1-nitronaphthalene-7,8-oxide + GSH + H+ -> 1-nitro-7-hydroxy-8-glutathionyl-7,8-dihydronaphthalene  (cytosol)
   Genes: MGST2

8649. 1-nitro-7-hydroxy-8-glutathionyl-7,8-dihydronaphthalene glutathione-lyase (epoxide-forming), EC 2.5.1.18
   1-nitronaphthalene-7,8-oxide + GSH + H+ -> 1-nitro-7-hydroxy-8-glutathionyl-7,8-dihydronaphthalene  (cytosol)
   Genes: GSTM1

8650. 1-nitro-7-hydroxy-8-glutathionyl-7,8-dihydronaphthalene glutathione-lyase (epoxide-forming), EC 2.5.1.18
   1-nitronaphthalene-7,8-oxide + GSH + H+ -> 1-nitro-7-hydroxy-8-glutathionyl-7,8-dihydronaphthalene  (cytosol)
   Genes: GSTM5

8651. 1-nitro-7-hydroxy-8-glutathionyl-7,8-dihydronaphthalene glutathione-lyase (epoxide-forming), EC 2.5.1.18
   1-nitronaphthalene-7,8-oxide + GSH + H+ -> 1-nitro-7-hydroxy-8-glutathionyl-7,8-dihydronaphthalene  (cytosol)
   Genes: GSTM3

8652. 1-nitro-7-hydroxy-8-glutathionyl-7,8-dihydronaphthalene glutathione-lyase (epoxide-forming), EC 2.5.1.18
   1-nitronaphthalene-7,8-oxide + GSH + H+ -> 1-nitro-7-hydroxy-8-glutathionyl-7,8-dihydronaphthalene  (cytosol)
   Genes: MGST3

8653. 1-nitro-7-hydroxy-8-glutathionyl-7,8-dihydronaphthalene glutathione-lyase (epoxide-forming), EC 2.5.1.18
   1-nitronaphthalene-7,8-oxide + GSH + H+ -> 1-nitro-7-hydroxy-8-glutathionyl-7,8-dihydronaphthalene  (cytosol)
   Genes: GSTO1

8654. 1-nitro-7-glutathionyl-8-hydroxy-7,8-dihydronaphthalene glutathione-lyase (epoxide-forming), EC 2.5.1.18
   1-nitronaphthalene-7,8-oxide + GSH + H+ -> 1-nitro-7-glutathionyl-8-hydroxy-7,8-dihydronaphthalene  (cytosol)
   Genes: MGST1

8655. 1-nitro-7-glutathionyl-8-hydroxy-7,8-dihydronaphthalene glutathione-lyase (epoxide-forming), EC 2.5.1.18
   1-nitronaphthalene-7,8-oxide + GSH + H+ -> 1-nitro-7-glutathionyl-8-hydroxy-7,8-dihydronaphthalene  (cytosol)
   Genes: GSTM4

8656. 1-nitro-7-glutathionyl-8-hydroxy-7,8-dihydronaphthalene glutathione-lyase (epoxide-forming), EC 2.5.1.18
   1-nitronaphthalene-7,8-oxide + GSH + H+ -> 1-nitro-7-glutathionyl-8-hydroxy-7,8-dihydronaphthalene  (cytosol)
   Genes: GSTA4

8657. 1-nitro-7-glutathionyl-8-hydroxy-7,8-dihydronaphthalene glutathione-lyase (epoxide-forming), EC 2.5.1.18
   1-nitronaphthalene-7,8-oxide + GSH + H+ -> 1-nitro-7-glutathionyl-8-hydroxy-7,8-dihydronaphthalene  (cytosol)
   Genes: GSTA3

8658. 1-nitro-7-glutathionyl-8-hydroxy-7,8-dihydronaphthalene glutathione-lyase (epoxide-forming), EC 2.5.1.18
   1-nitronaphthalene-7,8-oxide + GSH + H+ -> 1-nitro-7-glutathionyl-8-hydroxy-7,8-dihydronaphthalene  (cytosol)
   Genes: GSTA5

8659. 1-nitro-7-glutathionyl-8-hydroxy-7,8-dihydronaphthalene glutathione-lyase (epoxide-forming), EC 2.5.1.18
   1-nitronaphthalene-7,8-oxide + GSH + H+ -> 1-nitro-7-glutathionyl-8-hydroxy-7,8-dihydronaphthalene  (cytosol)
   Genes: GSTK1

8660. 1-nitro-7-glutathionyl-8-hydroxy-7,8-dihydronaphthalene glutathione-lyase (epoxide-forming), EC 2.5.1.18
   1-nitronaphthalene-7,8-oxide + GSH + H+ -> 1-nitro-7-glutathionyl-8-hydroxy-7,8-dihydronaphthalene  (cytosol)
   Genes: GSTM2

8661. 1-nitro-7-glutathionyl-8-hydroxy-7,8-dihydronaphthalene glutathione-lyase (epoxide-forming), EC 2.5.1.18
   1-nitronaphthalene-7,8-oxide + GSH + H+ -> 1-nitro-7-glutathionyl-8-hydroxy-7,8-dihydronaphthalene  (cytosol)
   Genes: GSTA1